One subsystem of GCA_003086375-draft (mjrimon/Sulfolobus-panGEM), a genome-scale metabolic model of an organism or community that the file does not name: 14 reactions and 4 genes.

1. Propanoyl-CoA:carbon-dioxide ligase (ADP-forming), EC 6.4.1.3
   ATP + H2CO3 + Propionyl-CoA → H+ + ADP + Phosphate + D-methylmalonyl-CoA  (cytosol)
   Genes: PVU70859.1 and PVU70860.1 and PVU70878.1
   KEGG R01859; MetaNetX MNXR103100

2. (3R)-3-Hydroxypalmitoyl-[acyl-carrier-protein]:NADP+ oxidoreductase, EC 1.1.1.100
   NADP + R-3-hydroxypalmitoyl-acyl-carrierprotein- ⇌ H+ + NADPH + 3-oxohexadecanoyl-acp  (cytosol)
   Genes: PVU70797.1
   KEGG R04543; MetaNetX MNXR94946

3. (3R)-3-Hydroxyhexanoyl-[acyl-carrier-protein]:NADP+ oxidoreductase, EC 1.1.1.100
   NADP + D-3-Hydroxyhexanoyl-[acp] ⇌ H+ + NADPH + 3-Oxohexanoyl-[acp]  (cytosol)
   Genes: PVU70797.1
   KEGG R04953; MetaNetX MNXR94952

4. (3R)-3-Hydroxydecanoyl-[acyl-carrier-protein]:NADP+ oxidoreductase, EC 1.1.1.100
   H+ + NADPH + 3-oxodecanoyl-acp → NADP + (R)-3-Hydroxydecanoyl-[acyl-carrier protein]  (cytosol)
   Genes: PVU70797.1
   KEGG R04534; MetaNetX MNXR94941

5. (3R)-3-Hydroxybutanoyl-[acyl-carrier protein]:NADP+ oxidoreductase, EC 1.1.1.100
   NADP + (R)-3-Hydroxybutanoyl-[acyl-carrier protein] ⇌ H+ + NADPH + Acetoacetyl-ACP  (cytosol)
   Genes: PVU70797.1
   KEGG R04533; MetaNetX MNXR94951

6. (3R)-3-Hydroxydodecanoyl-[acyl-carrier-protein]:NADP+ oxidoreductase, EC 1.1.1.100
   NADP + D-3-Hydroxydodecanoyl-[acp] ⇌ H+ + NADPH + 3-oxododecanoyl-acp  (cytosol)
   Genes: PVU70797.1
   KEGG R04964; MetaNetX MNXR94942

7. (3R)-3-Hydroxyoctanoyl-[acyl-carrier-protein]:NADP+ oxidoreductase, EC 1.1.1.100
   NADP + (R)-3-Hydroxyoctanoyl-[acyl-carrier protein] ⇌ H+ + NADPH + 3-oxooctanoyl-acp  (cytosol)
   Genes: PVU70797.1
   KEGG R04536; MetaNetX MNXR94953

8. (3R)-3-Hydroxytetradecanoyl-[acyl-carrier-protein]:NADP+ oxidoreductase, EC 1.1.1.100
   NADP + HMA ⇌ H+ + NADPH + 3-oxotetradecanoyl-acp  (cytosol)
   Genes: PVU70797.1
   KEGG R04566; MetaNetX MNXR94944

9. 3-oxoacyl-[acyl-carrier-protein] reductase (n-C12:1), EC 1.1.1.100
   H+ + NADPH + 3-oxo-cis-dodec-5-enoyl-[acyl-carrier protein] ⇌ NADP + (R)-3-hydroxy-cis-dodec-5-enoyl-[acyl-carrier protein]  (cytosol)
   Genes: PVU70797.1

10. 3-oxoacyl-[acyl-carrier-protein] reductase (n-C14:1), EC 1.1.1.100
   H+ + NADPH + 3-oxo-cis-myristol-7-eoyl-[acyl-carrier protein] ⇌ NADP + (R)-3-hydroxy-cis-myristol-7-eoyl-[acyl-carrier protein]  (cytosol)
   Genes: PVU70797.1

11. 3-oxoacyl-[acyl-carrier-protein] reductase (n-C16:1), EC 1.1.1.100
   H+ + NADPH + 3-oxo-cis-palm-9-eoyl-[acyl-carrier protein] ⇌ NADP + (R)-3-hydroxy-cis-palm-9-eoyl-[acyl-carrier protein]  (cytosol)
   Genes: PVU70797.1

12. 3-oxoacyl-[acyl-carrier-protein] reductase (n-C18:0), EC 1.1.1.100
   H+ + NADPH + 3-Oxooctadecanoyl-[acyl-carrier protein] ⇌ NADP + R-3-Hydroxyoctadecanoyl-acyl-carrierprotein-  (cytosol)
   Genes: PVU70797.1

13. 3-oxoacyl-[acyl-carrier-protein] reductase (n-C18:1), EC 1.1.1.100
   H+ + NADPH + 3-oxo-cis-vacc-11-enoyl-[acyl-carrier protein] ⇌ NADP + (R)-3-hydroxy-cis-vacc-11-enoyl-[acyl-carrier protein]  (cytosol)
   Genes: PVU70797.1

14. butanoyl-CoA:carbon-dioxide ligase (ADP-forming), EC 6.4.1.3
   4 H+ + ATP + H2CO3 + Butyryl-CoA → ADP + Phosphate + Ethylmalonyl-CoA  (cytosol)
   Genes: PVU70859.1 and PVU70860.1 and PVU70878.1
   KEGG R08924; MetaNetX MNXR112415

Subsystem: mycolate biosynthesis